AGORA2 Streptococcus pneumoniae GA40563: Reactions with no subsystem
Organism: Streptococcus pneumoniae GA40563
4 reactions and 5 genes.

1. ATP synthase (four protons for one ATP) (ATPS4), EC 3.6.3.14
   ADP [cytosol] + 4 proton [extracellular space] + hydrogenphosphate [cytosol] → ATP [cytosol] + Water [cytosol] + 3 proton [cytosol]
   Genes: CN30_RS10650 and CN30_RS10645 and unknown gene and CN30_RS10655 and unknown genes and CN30_RS10640 and CN30_RS10635

2. Trimethylamine N-oxide reductase (menaquinol 8) (TMAOR1), EC 1.6.6.9
   proton + Menaquinol 8 + Trimethylamine N-oxide → Water + Menaquinone 8 + trimethylamine  (cytosol)

3. bio1
   0.0079397 10-Formyltetrahydrofolate + 0.0079397 2-Demethylmenaquinone 8 + 0.0079397 5-Methyltetrahydrofolate + 0.0079397 acyl carrier protein + 0.0018061 Peptidoglycan polymer (n subunits) + 0.0079397 Adenosylcobalamin + 0.0018061 Anteisoheptadecanoyllipoteichoic acid (n=24), linked, unsubstituted + 0.0018061 Anteisoheptadecanoyllipoteichoic acid (n=24), linked, N-acetyl-D-glucosamine + 0.0018061 Anteisoheptadecanoyllipoteichoic acid (n=24), linked, D-alanine substituted + 0.0018061 Anteisoheptadecanoyllipoteichoic acid (n=24), linked, glucose substituted + 0.26756 L-alanine + 0.0079397 S-Adenosyl-L-methionine + 0.1934 L-arginine + 0.14833 L-asparagine + 0.14833 L-aspartate + 41.2914 ATP + 0.0079397 calcium(2+) + 0.0079397 Chloride + 0.0085871 cardiolipin (tetraoctadecanoyl, n-C18:0) + 0.0085871 cardiolipin (14-methyl-hexadecanoyl, anteiso-C17) + 0.0085871 cardiolipin (15-methyl-hexadecanoyl, iso-C17) + 0.0079397 Coenzyme A + 0.0079397 Co2+ + 0.026124 CTP + 0.0079397 Cu2+ + 0.056954 L-cysteine + 0.016233 dATP + 0.010643 dCTP + 0.010643 dGTP + DNA replication + 0.016233 dTTP + 0.0079397 Flavin adenine dinucleotide oxidized + 0.0079397 Fe2+ + 0.0079397 Fe3+ + 0.261 L-glutamine + 0.261 L-glutamate + 0.40933 Glycine + 0.0018061 glycerol teichoic acid (n=45), linked, unsubstituted + 0.0018061 glycerol teichoic acid (n=45), linked, D-ala substituted + 0.0018061 glycerol teichoic acid (n=45), linked, glucose substituted + 0.0079397 Reduced glutathione + 0.042403 GTP + 41.257 proton + 0.081948 L-histidine + 0.0018061 Isoheptadecanoyllipoteichoic acid (n=24), linked, unsubstituted + 0.0018061 Isoheptadecanoyllipoteichoic acid (n=24), linked, N-acetyl-D-glucosamine + 0.0018061 Isoheptadecanoyllipoteichoic acid (n=24), linked, D-alanine substituted + 0.0018061 Isoheptadecanoyllipoteichoic acid (n=24), linked, glucose substituted + 0.27043 L-isoleucine + 0.0079397 potassium + 0.34746 L-leucine + 0.3237 L-lysine + 0.1135 L-methionine + 0.0079397 magnesium + 0.0079397 Mn2+ + 0.0079397 Menaquinone 8 + 0.0079397 Nicotinamide adenine dinucleotide + 0.0079397 Nicotinamide adenine dinucleotide phosphate + 0.0085871 phosphatidylethanolamine (dioctadecanoyl, n-C18:0) + 0.0085871 Phosphatidylethanolamine (14-methyl-hexadecanoyl, anteiso-C17) + 0.0085871 Phosphatidylethanolamine (15-methyl-hexadecanoyl, iso-C17) + 0.0085871 Phosphatidylglycerol (dioctadecanoyl, n-C18:0) + 0.0085871 Phosphatidylglycerol (14-methyl-hexadecanoyl, anteiso-C17) + 0.0085871 Phosphatidylglycerol (15-methyl-hexadecanoyl, iso-C17) + 0.17619 L-phenylalanine + 0.0079397 Protoheme + 0.16103 L-proline + Protein biosynthesis + 0.0079397 Putrescine + 0.0079397 Pyridoxal 5-phosphate + 0.0079397 Ubiquinone-8 + 0.0079397 Riboflavin + RNA transcription + 0.21675 L-serine + 0.0079397 Siroheme + 0.0079397 sulfate + 0.0079397 Spermidine + 0.0018061 Stearoyllipoteichoic acid (n=24), linked, unsubstituted + 0.0018061 Stearoyllipoteichoic acid (n=24), linked, N-acetyl-D-glucosamine + 0.0018061 Stearoyllipoteichoic acid (n=24), linked, D-alanine substituted + 0.0018061 Stearoyllipoteichoic acid (n=24), linked, glucose substituted + 0.0018061 minor teichoic acid (acetylgalactosamine glucose phosphate, n=30) + 0.0079397 5,6,7,8-Tetrahydrofolate + 0.0079397 Thiamine diphosphate + 0.18684 L-threonine + 0.054496 L-tryptophan + 0.11104 L-tyrosine + 0.0018061 Undecaprenyl diphosphate + 0.028225 UTP + 0.30772 L-valine + 0.0079397 Zinc → 0.0072242 Peptidoglycan polymer (n-1 subunits) + 41.257 ADP + 0.0079397 apoprotein + Produced biomass + 0.0079397 Cobinamide + 0.0079397 5,6-Dimethylbenzimidazole + 45.354 Water + 41.2491 hydrogenphosphate + 0.1849 Diphosphate  (cytosol)

4. Trimethylamine N-oxide reductase (demethylmenaquinol 8) (TMAOR2), EC 1.6.6.9
   2-Demethylmenaquinol 8 + proton + Trimethylamine N-oxide → 2-Demethylmenaquinone 8 + Water + trimethylamine  (cytosol)